One subsystem of KBase model GCF_000092365.1, a genome-scale metabolic model of Arcanobacterium haemolyticum DSM 20595: 3 reactions and 1 gene.
The model file names no subsystems; reactions are grouped by the subsystem or pathway that their identifiers have in BiGG, VMH, KEGG or MetaCyc, so a group may be only a fragment of its pathway.

1. Acetyl-CoA:acetyl-CoA C-acetyltransferase, EC 2.3.1.9
   2 Acetyl-CoA <-> CoA + Acetoacetyl-CoA  (cytosol)
   Genes: ARCH_RS05395
   KEGG R00238

2. Fatty acid oxidation (double bond on odd num. carbon), peroxisomal
   8 NADH + 9 Acetyl-CoA + 7 H2O2 + 9 H+ -> 8 H2O + 8 NAD + 7 O2 + 8 CoA + Octadecenoyl-CoA  (cytosol)

3. Fatty acid oxidation (double bond on odd num. carbon), peroxisomal
   6 NADH + 7 Acetyl-CoA + 5 H2O2 + 7 H+ -> 6 H2O + 6 NAD + 5 O2 + 6 CoA + Tetradecenoyl-CoA  (cytosol)

Subsystem: Fatty Acid Degradation